Cysteine and methionine metabolism in Campylobacter jejuni subsp. jejuni 00-2544
Subsystem of 1383068.3 (emmamglass/PATHGENN), a genome-scale metabolic model of Campylobacter jejuni subsp. jejuni 00-2544. It holds 23 reactions and 21 genes.
The model file names no subsystems; reactions are grouped by the subsystem or pathway that their identifiers have in BiGG, VMH, KEGG or MetaCyc, so a group may be only a fragment of its pathway.
Gene identifiers with a prefix, such as cjn:ICDCCJ07001_110, appear to be sequence matches in KEGG and can belong to other species.

reaction | equation | compartment | EC | gene rule | PMID
rxn30734_c: 5'-methylthioadenosine nucleosidase | 5-Methylthioadenosine + H2O <=> 5-Methylthio-D-ribose + Adenine | cytosol | 3.2.2.16, 3.2.2.9 | ctak:4412677_00182 or cjn:ICDCCJ07001_110 | -
rxn00143_c: S-Adenosyl-L-homocysteine homocysteinylribohydrolase | S-Adenosyl-homocysteine + H2O <=> S-Ribosylhomocysteine + Adenine | cytosol | 3.2.2.9 | ctak:4412677_00182 or cjn:ICDCCJ07001_110 | -
rxn14169_c: S-(5-deoxy-D-ribos-5-yl)-L-homocysteine homocysteine-lyase[(4S)-4,5-dihydroxypentan-2,3-dione-forming] | S-Ribosylhomocysteine => N-(3-Oxododecanoyl)homoserine lactone + Homocysteine | cytosol | 4.4.1.21 | cje:Cj1198 | -
rxn35345_c: 5-Methyltetrahydrofolate:L-homocysteine S-methyltransferase | Homocysteine + 5-Methyltetrahydrofolate <=> L-Methionine + Tetrahydrofolate | cytosol | 2.1.1.13 | daa:AKL17_2636 | -
rxn30731_c: L-Methionine methanethiol-lyase (deaminating) | H2O + L-Methionine => MTTL + NH3 + 2-Oxobutyrate | cytosol | 4.4.1.11 | cbi:CLJ_B0032 | -
rxn28979_c: Methionine Adenosyltransferase | H2O + ATP + L-Methionine => Phosphate + PPi + S-Adenosyl-L-methionine + H+ | cytosol | 2.5.1.6 | cjx:BN867_10880 | -
rxn35283_c: DNA (cytosine-5-)-methyltransferase | DNA cytosine + S-Adenosyl-L-methionine <=> DNA 5-methylcytosine + S-Adenosyl-homocysteine + H+ | cytosol | 2.1.1.37 | mani:DP067_03585 or dsw:QR90_05065 | -
rxn35284_c: 5-Methyltetrahydropteroyltriglutamate---Homocysteine S-Methyltransferase | Homocysteine + 5-Methyltetrahydropteroyltri-L-glutamate => L-Methionine + Tetrahydropteroyltri-L-glutamate | cytosol | 2.1.1.14 | cjej:N564_01164 | -
rxn27109_c: Serine Acetyltransferase | L-Serine + Acetyl-CoA <=> O-Acetyl-L-serine + CoA | cytosol | 2.3.1.30 | cje:Cj0763c or lic:LIC_12184 | -
rxn32343_c: Cysteine Synthase | H2S + O-Acetyl-L-serine => Acetate + L-Cysteine | cytosol | 2.5.1.47, 2.5.1.65 | cje:Cj0912c | -
rxn33352_c: L-Cysteine Hydrogen-Sulfide-Lyase (Deaminating; Pyruvate-Forming) | H2O + L-Cysteine => NH3 + Pyruvate + H+ + H2S | cytosol | 4.1.99.1, 4.4.1.1, 4.4.1.28 | cjb:BN148_1393 or cjj:CJJ81176_1392 | -
rxn01735_c: L-Cystine L-Cysteine-Lyase (Deaminating) | L-Cystine + H2O <=> Thiocysteine + NH3 + Pyruvate | cytosol | 4.4.1.1, 4.4.1.8 | cjb:BN148_1393 or cjj:CJJ81176_1392 | -
rxn35281_c: O-Acetyl-L-Homoserine:Hydrogen Sulfide S-(3-Amino-3-Carboxypropyl)Transferase | H2S + O-Acetyl-L-homoserine => Acetate + Homocysteine | cytosol | 2.5.1.49, 4.2.99.10 | cjej:N564_01723 | -
rxn34671_c: CGT | L-Glutamate + Mercaptopyruvate <=> 2-Oxoglutarate + L-Cysteine | cytosol | 2.6.1.1, 2.6.1.3 | cje:Cj0762c | -
rxn33740_c: L-Cysteate:2-oxoglutarate aminotransferase | L-Cysteate + 2-Oxoglutarate <=> L-Glutamate + 3-Sulfopyruvate | cytosol | 2.6.1.1 | cje:Cj0762c | -
rxn33295_c: 3-Sulfino-L-Alanine:2-Oxoglutarate Aminotransferase | 3-Sulfinoalanine + 2-Oxoglutarate <=> 3-Sulfinopyruvate + L-Glutamate | cytosol | 2.6.1.1 | cje:Cj0762c | -
rxn04934_c: (R)-2-hydroxyacid:NAD+ oxidoreductase | (2R)-3-Sulfolactate + NAD <=> 3-Sulfopyruvate + NADH + H+ | cytosol | 1.1.1.272, 1.1.1.337 | cje:Cj0532 | -
rxn33981_c: Homoserine O-Succinyltransferase | Succinyl-CoA + L-Homoserine => O-Succinyl-L-homoserine + CoA | cytosol | 2.3.1.46 | cje:Cj1726c | -
rxn01303_c: Acetyl-CoA:L-homoserine O-acetyltransferase | Acetyl-CoA + L-Homoserine => O-Acetyl-L-homoserine + CoA | cytosol | 2.3.1.31 | cje:Cj1726c | -
rxn03057_c: 5-Methylthio-5-deoxy-D-ribose-1-phosphate ketol-isomerase | methylthioribose-1-phosphate <=> methylthioribulose-1-phosphate | cytosol | 5.3.1.23 | aae:aq_2114 | -
rxn00426_c: L-Serine hydro-lyase (deaminating) | L-Serine <=> Dehydroalanine + H2O | cytosol | 4.3.1.17 | cje:Cj1624c | -
rxn02228_c: 3-Mercaptolactate:NAD+ oxidoreductase | 3-Mercaptolactate + NAD <=> Mercaptopyruvate + NADH + H+ | cytosol | 1.1.1.27 | cjej:N564_01129 | -
rxn30634_c: Beta-cystathionase | (2R)-2-azaniumyl-4-{[(2R)-2-azaniumyl-2-carboxylatoethyl]sulfanyl}butanoate + H2O => NH3 + Pyruvate + Homocysteine | cytosol | 4.4.1.8 | cjb:BN148_1393 or cjj:CJJ81176_1392 | -